sucrose degradation IV (sucrose phosphorylase) in an organism or community that the file does not name
Subsystem of GCA_002222615.2 (dienerlab/2026_strain_course), a genome-scale metabolic model of an organism or community that the file does not name. It holds 12 reactions and 5 genes.

1. ATP:D-fructose 6-phosphotransferase, EC 2.7.1.1, 2.7.1.2
   ATP + D-Fructose → H+ + ADP + D-fructose-6-phosphate  (cytosol)
   Genes: CP022412_2_220

2. D-glucose-6-phosphate aldose-ketose-isomerase, EC 5.3.1.9
   D-glucose-6-phosphate ⇌ D-fructose-6-phosphate  (cytosol)
   Genes: CP022412_2_1379 or CP022412_2_3619 or CP022412_2_736

3. beta-D-Glucose 6-phosphate ketol-isomerase, EC 5.3.1.9
   beta-D-Glucose 6-phosphate ⇌ D-fructose-6-phosphate  (cytosol)
   Genes: CP022412_2_1379 or CP022412_2_3619 or CP022412_2_736

4. alpha-D-Glucose 1-phosphate 1,6-phosphomutase, EC 5.4.2.2
   Glucose-1-phosphate ⇌ D-glucose-6-phosphate  (cytosol)
   Genes: CP022412_2_3144

5. alpha-D-Glucose 6-phosphate ketol-isomerase, EC 5.3.1.9
   D-glucose-6-phosphate ⇌ beta-D-Glucose 6-phosphate  (cytosol)
   Genes: CP022412_2_1379 or CP022412_2_3619 or CP022412_2_736

6. alpha-D-glucose 1,6-phosphomutase, EC 5.4.2.2
   Glucose-1-phosphate ⇌ beta-D-Glucose 6-phosphate  (cytosol)
   Genes: CP022412_2_3144

7. D-Ribose 1,5-phosphomutase, EC 5.4.2.2
   Ribose 1-phosphate ⇌ ribose-5-phosphate  (cytosol)
   Genes: CP022412_2_3144

8. alpha-D-Hexose 1-phosphate 1,6-phosphomutase, EC 5.4.2.2
   alpha-D-Hexose 1-phosphate ⇌ alpha-D-Hexose 6-phosphate  (cytosol)
   Genes: CP022412_2_3144

9. ATP:D-fructose 6-phosphotransferase, EC 2.7.1.1, 2.7.1.2
   ATP + D-Fructose → H+ + ADP + 6-O-phosphonato-beta-D-fructofuranose  (cytosol)
   Genes: CP022412_2_220

10. alpha-D-Glucose 6-phosphate ketol-isomerase, EC 5.3.1.9
   6-O-phosphonato-alpha-D-glucopyranose ⇌ 6-O-phosphonato-beta-D-fructofuranose  (cytosol)
   Genes: CP022412_2_1379 or CP022412_2_3619 or CP022412_2_736

11. D-Ribose 1,5-phosphomutase, EC 5.4.2.2
   Ribose 1-phosphate ⇌ alpha-D-Ribose 5-phosphate  (cytosol)
   Genes: CP022412_2_3144

12. ATP:D-fructose 6-phosphotransferase, EC 2.7.1.1, 2.7.1.2
   ATP + FRUCTOSE → H+ + ADP + 6-O-phosphonato-beta-D-fructofuranose  (cytosol)
   Genes: CP022412_2_220